One subsystem of Path2Models BMID000000140586, a genome-scale metabolic model of Haemophilus ducreyi (strain 35000HP / ATCC 700724): 27 reactions and 26 genes.
The model assigns no subsystems; reactions are grouped by the KEGG pathway of their KEGG reaction, so a group may be only a fragment of its pathway. Arrows are two-way because the pipeline did not curate directions.

- H(+) + NADH(2-) + folate <=> dihydrofolate(2-) + NAD(+) in the intracellular. dihydrofolate:NAD+ oxidoreductase (EC 1.5.1.3), encoded by HD1118.
- H(+) + NADH(2-) + dihydrofolate(2-) <=> (6S)-5,6,7,8-tetrahydrofolate + NAD(+) in the intracellular. 5,6,7,8-tetrahydrofolate:NAD+ oxidoreductase (EC 1.5.1.3), encoded by HD1118.
- 2 H(+) + 2 NADH(2-) + folate <=> (6S)-5,6,7,8-tetrahydrofolate + 2 NAD(+) in the intracellular. 5,6,7,8-tetrahydrofolate:NAD+ oxidoreductase (EC 1.5.1.3), encoded by HD1118.
- H(+) + dihydrofolate(2-) + NADPH <=> NADP(+) + (6S)-5,6,7,8-tetrahydrofolate in the intracellular. 5,6,7,8-tetrahydrofolate:NADP+ oxidoreductase (EC 1.5.1.3), encoded by HD1118 or MetaCyc_GH5F_1025_MONOMER.
- H(+) + NADPH + folate <=> dihydrofolate(2-) + NADP(+) in the intracellular. dihydrofolate:NADP+ oxidoreductase (EC 1.5.1.3), encoded by HD1118.
- H(+) + dihydrofolate(2-) + ADP + phosphate <=> ATP + L-glutamate + 7,8-dihydropteroate in the intracellular. 7,8-dihydropteroate:L-glutamate ligase (ADP-forming) (EC 6.3.2.12, 6.3.2.17), encoded by HD1465 or MetaCyc_GH5F_1325_MONOMER.
- 2-Amino-4-hydroxy-6-hydroxymethyl-7,8-dihydropteridine diphosphate + 4-aminobenzoate <=> diphosphate(3-) + 7,8-dihydropteroate in the intracellular. 2-amino-4-hydroxy-6-hydroxymethyl-7,8-dihydropteridine-diphosphate:4-aminobenzoate 2-amino-4-hydroxydihydropteridine-6-methenyltransferase (EC 2.5.1.15), encoded by HD0644 or MetaCyc_GH5F_592_MONOMER.
- H2O + 7,8-dihydropteroate <=> 4-aminobenzoate + 2-amino-6-(hydroxymethyl)-7,8-dihydropteridin-4-ol in the intracellular. 2-amino-4-hydroxy-6-hydroxymethyl-7,8-dihydropteridine:4-aminobenzoate 2-amino-4-hydroxydihydropteridine-6-methenyltransferase (EC 2.5.1.15), encoded by HD0644.
- H(+) + 2-Amino-4-hydroxy-6-hydroxymethyl-7,8-dihydropteridine diphosphate + AMP <=> ATP + 2-amino-6-(hydroxymethyl)-7,8-dihydropteridin-4-ol in the intracellular. ATP:2-amino-4-hydroxy-6-hydroxymethyl-7,8-dihydropteridine 6'-pyrophosphotransferase (EC 2.7.6.3), encoded by HD0605 or MetaCyc_GH5F_552_MONOMER.
- 7,8-dihydroneopterin <=> glycolaldehyde + 2-amino-6-(hydroxymethyl)-7,8-dihydropteridin-4-ol in the intracellular. 2-amino-4-hydroxy-6-(D-erythro-1,2,3-trihydroxypropyl)-7,8-dihydropteridine glycolaldehyde-lyase (EC 4.1.2.25), encoded by HD0978 or MetaCyc_GH5F_898_MONOMER.
- H(+) + pyruvate + 4-aminobenzoate <=> 4-amino-4-deoxychorismate(1-) in the intracellular. 4-amino-4-deoxychorismate pyruvate-lyase (EC 4.1.3.38), encoded by HD0409.
- chorismate(2-) + L-glutamine zwitterion <=> 4-amino-4-deoxychorismate(1-) + L-glutamate in the intracellular. chorismate:L-glutamine aminotransferase (EC 2.6.1.85), encoded by HD0406 or HD0408 or MetaCyc_GH5F_1432_MONOMER or MetaCyc_GH5F_378_MONOMER or MetaCyc_GH5F_380_MONOMER.
- Tetrahydrofolyl-[Glu](n) + ATP + L-glutamate <=> Tetrahydrofolyl-[Glu](n) + ADP + phosphate in the intracellular. Tetrahydrofolyl-[Glu](n):L-glutamate gamma-ligase (ADP-forming) (EC 6.3.2.17), encoded by HD1465.
- ATP + (6S)-5,6,7,8-tetrahydrofolate + L-glutamate <=> a tetrahydrofolate-glutamate + ADP + phosphate in the intracellular. Tetrahydrofolate:L-glutamate gamma-ligase (ADP-forming) (EC 6.3.2.17), encoded by HD1465.
- H2O + GTP <=> diphosphate(3-) + cyclic pyranopterin monophosphate hydrate in the intracellular. GTP 8,9-lyase (cyclic pyranopterin monophosphate-forming) (EC 4.1.99.18), encoded by HD1391 or HD1392.
- cyclic pyranopterin monophosphate hydrate + 2 a sulfur acceptor <=> Molybdopterin in the intracellular. R09395, encoded by HD1389 or HD1390.
- H2O + 7,8-dihydroneopterin 3'-triphosphate(4-) <=> H(+) + diphosphate(3-) + 7,8-dihydroneopterin 3'-phosphate(2-) in the intracellular. R04638 (EC 3.6.1.-, 3.6.1.n4), no gene assigned.
- phosphate + 7,8-dihydroneopterin <=> 7,8-dihydroneopterin 3'-phosphate(2-) + H2O in the intracellular. R04621 (EC 3.6.1.-), no gene assigned.
- 2 H(+) + 2 NADPH + folate <=> 2 NADP(+) + (6S)-5,6,7,8-tetrahydrofolate in the intracellular. 5,6,7,8-tetrahydrofolate:NADP+ oxidoreductase (EC 1.5.1.3), encoded by HD1118.
- 3 H(+) + 7-cyano-7-deazaguanine + 2 NADPH <=> 7-ammoniomethyl-7-deazaguanine + 2 NADP(+) in the intracellular. 7-aminomethyl-7-carbaguanine:NADP+ oxidoreductase (EC 1.7.1.13), encoded by HD1665 or MetaCyc_GH5F_1504_MONOMER.
- H(+) + H2O + GTP <=> Formamidopyrimidine nucleoside triphosphate in the intracellular. GTP 8,9-hydrolase (EC 3.5.4.16), encoded by HD1103.
- H2O + Formamidopyrimidine nucleoside triphosphate <=> 2 H(+) + formate + triaminopyrimidine triphosphate in the intracellular. formamidopyrimidine nucleoside triphosphate amidohydrolase (EC 3.5.4.16), encoded by HD1103.
- H(+) + triaminopyrimidine triphosphate <=> 2,5-Diamino-6-(5'-triphosphoryl-3',4'-trihydroxy-2'-oxopentyl)- amino-4-oxopyrimidine in the intracellular. 2,5-Diaminopyrimidine nucleoside triphosphate mutase (EC 3.5.4.16), encoded by HD1103.
- H(+) + H2O + 7,8-dihydroneopterin 3'-triphosphate(4-) <=> 2,5-Diamino-6-(5'-triphosphoryl-3',4'-trihydroxy-2'-oxopentyl)- amino-4-oxopyrimidine in the intracellular. 2-Amino-4-hydroxy-6-(erythro-1,2,3-trihydroxypropyl) dihydropteridine triphosphate hydrolase (EC 3.5.4.16), encoded by HD1103.
- H(+) + H2O + 7-cyano-7-deazaguanine + ADP + phosphate <=> NH4(+) + ATP + 7-carboxy-7-deazaguanine in the intracellular. 7-carboxy-7-carbaguanine:ammonia ligase (ADP-forming) (EC 6.3.4.20), encoded by HD0558.
- H(+) + triphosphate(4-) + 6-pyruvoyl-5,6,7,8-tetrahydropterin <=> H(+) + 7,8-dihydroneopterin 3'-triphosphate(4-) in the intracellular. 2-amino-4-hydroxy-6-(erythro-1,2,3-trihydroxypropyl) dihydropteridine triphosphate lyase (EC 4.2.3.12), encoded by HD0557 or MetaCyc_GH5F_509_MONOMER.
- H(+) + H2O + 7,8-dihydroneopterin 3'-triphosphate(4-) <=> 2 H(+) + 6-carboxy-5,6,7,8-tetrahydropterin + triphosphate(4-) + acetaldehyde in the intracellular. 7,8-dihydroneopterin 3'-triphosphate acetaldehyde-lyase (6-carboxy-5,6,7,8-tetrahydropterin and triphosphate-forming) (EC 4.1.2.50), encoded by HD0557.

Subsystem: Folate biosynthesis